SRR9275104.asm1 (Gibbons-Lab/2021_microbiome_course_data): Threonine and Lysine Metabolism
Organism: an organism or community that the file does not name
16 reactions and 19 genes.
The model file names no subsystems; reactions are grouped by the subsystem or pathway that their identifiers have in BiGG, VMH, KEGG or MetaCyc, so a group may be only a fragment of its pathway.

1. Aspartate kinase (ASPK), EC 2.7.2.4
   L-Aspartate + ATP <-> 4-Phospho-L-aspartate + ADP  (cytosol)
   Genes: k141_26_9 or k141_32_42

2. Aspartate-semialdehyde dehydrogenase (ASAD), EC 1.2.1.11
   L-Aspartate 4-semialdehyde + NADP+ + Phosphate <-> 4-Phospho-L-aspartate + H+ + NADPH  (cytosol)
   Genes: k141_26_7

3. L-allo-threonine dehydrogenase (ATHRDHr), EC 1.1.1.381
   L-Allo-threonine + NADP+ <-> L-2-Amino-3-oxobutanoate + H+ + NADPH  (cytosol)

4. Homoserine dehydrogenase (NADPH) (HSDy), EC 1.1.1.3
   L-Homoserine + NADP+ <-> L-Aspartate 4-semialdehyde + H+ + NADPH  (cytosol)
   Genes: k141_26_9 or k141_29_82

5. Dihydrodipicolinate synthase (DHDPS)
   L-Aspartate 4-semialdehyde + Pyruvate -> 2,3-Dihydrodipicolinate + 2 H2O + H+  (cytosol)
   Genes: k141_18_20

6. Dihydrodipicolinate reductase (NADPH) (DHDPRy), EC 1.3.1.26
   2,3-Dihydrodipicolinate + H+ + NADPH -> NADP+ + 2,3,4,5-Tetrahydrodipicolinate  (cytosol)
   Genes: k141_18_14

7. Tetrahydrodipicolinate succinylase (THDPS), EC 2.3.1.117
   H2O + Succinyl-CoA + 2,3,4,5-Tetrahydrodipicolinate -> CoA + N-Succinyl-2-L-amino-6-oxoheptanedioate  (cytosol)
   Genes: k141_30_78

8. Succinyldiaminopimelate transaminase (SDPTA), EC 2.6.1.17
   2-Oxoglutarate + N-Succinyl-LL-2,6-diaminoheptanedioate <-> L-Glutamate + N-Succinyl-2-L-amino-6-oxoheptanedioate  (cytosol)
   Genes: k141_46_76 or k141_50_141 or k141_50_87 or k141_54_147

9. Homoserine kinase (HSK), EC 2.7.1.39
   ATP + L-Homoserine -> ADP + H+ + O-Phospho-L-homoserine  (cytosol)
   Genes: k141_29_83

10. Threonine synthase (THRS), EC 4.2.3.1
   H2O + O-Phospho-L-homoserine -> Phosphate + L-Threonine  (cytosol)
   Genes: k141_54_116

11. Threonine aldolase (THRA), EC 4.1.2.48, 4.1.2.5
   L-Threonine -> Acetaldehyde + Glycine  (cytosol)
   Genes: k141_30_141 or k141_54_115

12. Phospho-L-threonine phosphatase (periplasmic) (PTHRpp), EC 3.1.3
   H2O + L-Threonine O-3-phosphate -> Phosphate + L-Threonine  (periplasm)
   Genes: k141_36_39

13. Succinyl-diaminopimelate desuccinylase (SDPDS), EC 3.5.1.18
   H2O + N-Succinyl-LL-2,6-diaminoheptanedioate -> LL-2,6-Diaminoheptanedioate + Succinate  (cytosol)
   Genes: k141_50_147

14. Diaminopimelate epimerase (DAPE), EC 5.1.1.7
   LL-2,6-Diaminoheptanedioate <-> Meso-2,6-Diaminoheptanedioate  (cytosol)
   Genes: k141_46_10

15. Diaminopimelate decarboxylase (DAPDC), EC 4.1.1.20
   Meso-2,6-Diaminoheptanedioate + H+ -> CO2 + L-Lysine  (cytosol)
   Genes: k141_29_81

16. L-allo-Threonine Aldolase (THRA2)
   L-Allo-threonine -> Acetaldehyde + Glycine  (cytosol)
   Genes: k141_54_115